2775506928_genes (wtscott31/megasphaera-mjr8396c-gem): p-cymene degradation to p-cumate
Organism: Megasphaera sp. MJR8396C
5 reactions and 2 genes.

1. Benzaldehyde:NAD+ oxidoreductase, EC 1.2.1.29
   H2O + NAD + Benzaldehyde ⇌ 2 H+ + NADH + Benzoate  (cytosol)
   Genes: 2776383028
   KEGG R01419, R01486; MetaNetX MNXR96365

2. Gentisate aldehyde:NAD+ oxidoreductase, EC 1.2.1.29
   H2O + NAD + Gentisate aldehyde ⇌ 2 H+ + NADH + Gentisate  (cytosol)
   Genes: 2776383028
   KEGG R02655; MetaNetX MNXR105348

3. 4-Hydroxyphenylacetaldehyde:NAD+ oxidoreductase, EC 1.2.1.29
   H2O + NAD + 4-Hydroxyphenylacetaldehyde ⇌ 2 H+ + NADH + 4-Hydroxyphenylacetate  (cytosol)
   Genes: 2776383028
   MetaNetX MNXR95004

4. 3,4-Dihydroxyphenylacetaldehyde:NAD+ oxidoreductase, EC 1.2.1.3
   H2O + NAD + Protocatechuatealdehyde ⇌ 2 H+ + NADH + Homoprotocatechuate  (cytosol)
   Genes: 2776383028 or 2776383276
   KEGG R03300; MetaNetX MNXR94831

5. p-cumic aldehyde:NAD+ oxidoreductase, EC 1.2.1.29
   H2O + NAD + Cuminaldehyde ⇌ 2 H+ + NADH + p-Cumate  (cytosol)
   Genes: 2776383028
   KEGG R05235; MetaNetX MNXR109411

Genes: 2776383028, 2776383276